Organism: Mus musculus
Category: Metabolite Pathway / Metabolic
Propagated by homology from SMP0018104

Description:
A triglyceride (TG, triacylglycerol, TAG, or triacylglyceride) is an ester derived from glycerol and three fatty acids. Triglycerides are the main constituents of body fat in humans and other animals, as well as vegetable fat. They are also present in the blood to enable the bidirectional transference of adipose fat and blood glucose from the liver, and are a major component of human skin oils (Wikipedia). De novo biosynthesis of triglycerides is also known as the phosphatidic acid pathway, and it is mainly associated with the liver and adipose tissue. All membrane-localized enzymes are coloured dark green in the image. First, dihydroxyacetone phosphate (or glycerone phosphate) from glycolysis is used by the cytosolic enzyme glycerol-3-phosphate dehydrogenase [NAD(+)] to synthesize sn-glycerol 3-phosphate. Second, the mitochondrial outer membrane enzyme glycerol-3-phosphate acyltransferase esterifies an acyl-group to the sn-1 position of sn-glycerol 3-phosphate to form 1-acyl-sn-glycerol 3-phosphate (lysophosphatidic acid or LPA). The next three steps are localized to the endoplasmic reticulum membrane. The enzyme 1-acyl-sn-glycerol-3-phosphate acyltransferase converts LPA into phosphatidic acid (1,2-diacyl-sn-glycerol 3-phosphate) by esterifying an acyl-group to the sn-2 position of the glycerol backbone. Next, magnesium-dependent phosphatidate phosphatase catalyzes the conversion of phosphatidic acid into diacylglycerol. Last, the enzyme diacylglycerol O-acyltransferase synthesizes triacylglycerol from diacylglycerol and a fatty acyl-CoA.

Proteins:
Diacylglycerol O-acyltransferase 1 (Dgat1, Q9Z2A7); Glycerol-3-phosphate acyltransferase 1, mitochondrial (Gpam, Q61586); Phosphatidate phosphatase LPIN1 (Lpin1, Q91ZP3); 1-acyl-sn-glycerol-3-phosphate acyltransferase beta (Agpat2, Q8K3K7); Glycerol-3-phosphate dehydrogenase [NAD(+)], cytoplasmic (Gpd1, P13707)

Metabolites:
Coenzyme A; DG(16:0/18:3(9Z,12Z,15Z)/0:0); Dihydroxyacetone phosphate; Glycerol 3-phosphate; Gondoyl-CoA; Hydrogen Ion; LPA(16:0/0:0); NAD; NADH; PA(16:0/18:3(9Z,12Z,15Z)); Palmityl-CoA; Phosphate; TG(16:0/18:3(9Z,12Z,15Z)/20:1(11Z)); Water; alpha-Linolenoyl-CoA

Reactions and transport:
1. NADH + Dihydroxyacetone phosphate + Hydrogen Ion => NAD + Glycerol 3-phosphate; catalysed by Glycerol-3-phosphate dehydrogenase [NAD(+)], cytoplasmic (Gpd1)
2. Palmityl-CoA + Glycerol 3-phosphate => Coenzyme A + LPA(16:0/0:0); catalysed by Glycerol-3-phosphate acyltransferase 1, mitochondrial (Gpam)
3. Transport: LPA(16:0/0:0) [Mitochondrial Outer Membrane] => LPA(16:0/0:0) [Endoplasmic Reticulum Membrane]
4. alpha-Linolenoyl-CoA + LPA(16:0/0:0) => Coenzyme A + PA(16:0/18:3(9Z,12Z,15Z)); catalysed by 1-acyl-sn-glycerol-3-phosphate acyltransferase beta (Agpat2)
5. Water + PA(16:0/18:3(9Z,12Z,15Z)) => DG(16:0/18:3(9Z,12Z,15Z)/0:0) + Phosphate; catalysed by Phosphatidate phosphatase LPIN1 (Lpin1)
6. DG(16:0/18:3(9Z,12Z,15Z)/0:0) + Gondoyl-CoA => Coenzyme A + TG(16:0/18:3(9Z,12Z,15Z)/20:1(11Z)); catalysed by Diacylglycerol O-acyltransferase 1 (Dgat1)

Linked pathways:
Glycolysis via Dihydroxyacetone phosphate

References:
PMID 8944226, PMID 3027100, PMID 3755721, PMID 3015943, PMID 11792863, PMID 11138012, PMID 16141072

Pathway: De Novo Triacylglycerol Biosynthesis TG(16:0/18:3(9Z,12Z,15Z)/20:1(11Z)) (SMP0065285, PW066295)